# Caprolactam degradation - Mycobacterium sp. KMS
KEGG pathway mkm00930
Organism: Mycobacterium sp. KMS (Prokaryotes > Bacteria > Actinomycetota > Mycobacterium)
The steps and any description are KEGG's general ones. This genome's genes are matched to them by orthology.
Class: Metabolism > Xenobiotics biodegradation and metabolism

## Reactions
- Cyclohexanone => epsilon-Caprolactone. Cyclohexanone + Oxygen + NADPH + H+ <=> epsilon-Caprolactone + NADP+ + H2O (R02231, EC 1.14.13.22). Catalysed by cyclohexanone monooxygenase: Mkms_4492.
- epsilon-Caprolactone => 6-Hydroxyhexanoic acid. epsilon-Caprolactone + H2O <=> 6-Hydroxyhexanoic acid (R03751, EC 3.1.1.83). Catalysed by epsilon-lactone hydrolase: Mkms_1536.
- Adipyl-CoA => 5-Carboxy-2-pentenoyl-CoA. Adipyl-CoA + FAD <=> 5-Carboxy-2-pentenoyl-CoA + FADH2 (R06943, EC 1.3.99.-). Catalysed by acyl-CoA dehydrogenase: Mkms_1803.
- 5-Carboxy-2-pentenoyl-CoA => (3S)-3-Hydroxyadipyl-CoA. 5-Carboxy-2-pentenoyl-CoA + H2O <=> (3S)-3-Hydroxyadipyl-CoA (R06942, EC 4.2.1.17). Catalysed by enoyl-CoA hydratase: Mkms_1905, Mkms_2490, Mkms_3696, Mkms_4231; 3-hydroxyacyl-CoA dehydrogenase / enoyl-CoA hydratase / 3-hydroxybutyryl-CoA epimerase: Mkms_1539, Mkms_4579.
- (3S)-3-Hydroxyadipyl-CoA => 3-Oxoadipyl-CoA. (3S)-3-Hydroxyadipyl-CoA + NAD+ <=> 3-Oxoadipyl-CoA + NADH + H+ (R06941, EC 1.1.1.35). Catalysed by 3-hydroxyacyl-CoA dehydrogenase / enoyl-CoA hydratase / 3-hydroxybutyryl-CoA epimerase: Mkms_1539, Mkms_4579.
- Cyclohexane => Cyclohexanol. Cyclohexane + Oxygen + NADH + H+ <=> Cyclohexanol + NAD+ + H2O (R06945, EC 1.14.15.3). Catalysed by alkane 1-monooxygenase: Mkms_1350.

## Compounds on the reference map, across all species
Cyclohexanone; Cyclohexylamine; Cyclohexanol; 2-Hydroxycyclohexan-1-one; N-(6-Aminohexanoyl)-6-aminohexanoate; epsilon-Caprolactone; 3-Oxoadipyl-CoA; 6-Aminohexanoate; Cyclohexylsulfamate; 6-Hydroxyhexan-6-olide; trans-1,2-Cyclohexanediol; 1,8-Diazacyclotetradecane-2,9-dione; Adipate semialdehyde; 6-Hydroxyhexanoic acid; Adipate; Cyclohexane-1,2-dione; epsilon-Caprolactam; Cyclohexane; N-Cyclohexylformamide; Cyclohexyl isocyanide; cis-1,2-Cyclohexanediol; Adipyl-CoA; 5-Carboxy-2-pentenoyl-CoA; (3S)-3-Hydroxyadipyl-CoA; [N-(6-Aminohexanoyl)]n; 6-Aminohexanoate cyclic oligomer

## Related pathways
- Benzoate degradation
